Cardiolipin Biosynthesis CL(18:1(11Z)/17:0/18:1(11Z)/17:0) (SMP0668738)

Organism: Escherichia coli (strain SMS-3-5 / SECEC)
Category: Metabolite Pathway / Metabolic
Propagated by homology from SMP0631128

Summary
Phospholipids are membrane components in E. coli. The major phospholipids of E. coli are phosphatidylethanolamine, phosphatidylglycerol, and cardiolipin. All phospholipids contain sn-glycerol-3-phosphate esterified with fatty acids at the sn-1 and sn-2 positions. The reaction starts from a glycerone phosphate (dihydroxyacetone phosphate) produced in glycolysis. The glycerone phosphate is transformed into an sn-glycerol 3-phosphate (glycerol 3 phosphate) by NADPH-driven glycerol-3-phosphate dehydrogenase. sn-Glycerol 3-phosphate is transformed to a 1-acyl-sn-glycerol 3-phosphate (lysophosphatidic acid). This can be achieved by an sn-glycerol-3-phosphate acyltransferase that interacts either with a long-chain acyl-CoA or with an acyl-[acp]. The 1-acyl-sn-glycerol 3-phosphate is transformed into a 1,2-diacyl-sn-glycerol 3-phosphate (phosphatidic acid) through a 1-acylglycerol-3-phosphate O-acyltransferase. This compound is then converted into a CPD-diacylglycerol through a CTP phosphatidate cytididyltransferase. CPD-diacylglycerol can be transformed either into an L-1-phosphatidylserine or an L-1-phosphatidylglycerol-phosphate through a phosphatidylserine synthase or a phosphatidylglycerophosphate synthase, respectively. The L-1-phosphatidylserine transforms into L-1-phosphatidylethanolamine through a phosphatidylserine decarboxylase. On the other hand, L-1-phosphatidylglycerol-phosphate gets transformed into an L-1-phosphatidyl-glycerol through a phosphatidylglycerophosphatase. These 2 products combine to produce a cardiolipin and an ethanolamine. The L-1 phosphatidyl-glycerol can also interact with cardiolipin synthase resulting in a glycerol and a cardiolipin.

References
PMID 18708504